Cardiolipin Biosynthesis CL(14:0/16:0/18:0/18:1(9Z)) (PW201440)

Organism: Homo sapiens
Category: Metabolic

Description
Cardiolipin (CL) is an important component of the inner mitochondrial membrane where it constitutes about 20% of the total lipid composition. It is essential for the optimal function of numerous enzymes that are involved in mitochondrial energy metabolism (Wikipedia). Cardiolipin biosynthesis occurs mainly in the mitochondria, but there also exists an alternative synthesis route for CDP-diacylglycerol that takes place in the endoplasmic reticulum. This second route may supplement this pathway. All membrane-localized enzymes are coloured dark green in the image. First, dihydroxyacetone phosphate (or glycerone phosphate) from glycolysis is used by the cytosolic enzyme glycerol-3-phosphate dehydrogenase [NAD(+)] to synthesize sn-glycerol 3-phosphate. Second, the mitochondrial outer membrane enzyme glycerol-3-phosphate acyltransferase esterifies an acyl-group to the sn-1 position of sn-glycerol 3-phosphate to form 1-acyl-sn-glycerol 3-phosphate (lysophosphatidic acid or LPA). Third, the enzyme 1-acyl-sn-glycerol-3-phosphate acyltransferase converts LPA into phosphatidic acid (PA or 1,2-diacyl-sn-glycerol 3-phosphate) by esterifying an acyl-group to the sn-2 position of the glycerol backbone. PA is then transferred to the inner mitochondrial membrane to continue cardiolipin synthesis. Fourth, magnesium-dependent phosphatidate cytidylyltransferase catalyzes the conversion of PA into CDP-diacylglycerol. Fifth, CDP-diacylglycerol--glycerol-3-phosphate 3-phosphatidyltransferase synthesizes phosphatidylglycerophosphate (PGP). Sixth, phosphatidylglycerophosphatase and protein-tyrosine phosphatase dephosphorylates PGP to form phosphatidylglycerol (PG). Last, cardiolipin synthase catalyzes the synthesis of cardiolipin by transferring a phosphatidyl group from a second CDP-diacylglycerol to PG. It requires a divalent metal cation cofactor.

Reactions among these elements
1. Dihydroxyacetone phosphate + NADH => Glycerol 3-phosphate + NAD; catalysed by Glycerol-3-phosphate dehydrogenase [NAD(+)], cytoplasmic (GPD1)
2. CDP-DG(14:0/16:0) + Glycerol 3-phosphate => PGP(14:0/16:0) + Cytidine monophosphate; catalysed by CDP-diacylglycerol--glycerol-3-phosphate 3-phosphatidyltransferase, mitochondrial
3. Tetradecanoyl-CoA  + Glycerol 3-phosphate => Coenzyme A + LysoPA(14:0/0:0); catalysed by Glycerol-3-phosphate acyltransferase (GPAM), glycerol-3-phosphate acyltransferase

Proteins
Glycerol-3-phosphate dehydrogenase [NAD(+)], cytoplasmic (GPD1, P21695); 1-Acyl-sn-glycerol-3-phosphate acyltransferase epsilon (AGPAT5, Q9NUQ2); Phosphatidate cytidylyltransferase 2 (CDS2, O95674); CDP-diacylglycerol--glycerol-3-phosphate 3-phosphatidyltransferase, mitochondrial (PGS1, Q32NB8); Phosphatidylglycerophosphatase and protein-tyrosine phosphatase 1 (PTPMT1, Q8WUK0); Cardiolipin synthase (CRLS1, Q9UJA2); Glycerol-3-phosphate acyltransferase

Genes in the diagram
GPAM

Metabolites
CDP-DG(14:0/16:0); CDP-DG(18:0/18:1(9Z)); CL(14:0/16:0/18:0/18:1(9Z)); Coenzyme A; Cytidine monophosphate; Cytidine triphosphate; Dihydroxyacetone phosphate; Glycerol 3-phosphate; Hydrogen Ion; LysoPA(14:0/0:0); NAD; NADH; PA(14:0/16:0); PG(16:0/16:0); PGP(14:0/16:0); Phosphate; Pyrophosphate; Tetradecanoyl-CoA ; Water

References
PMID 16678169, PMID 21173190, PMID 22409430, PMID 16460752